Caulobacter_AP07_pacbio.gbk_genome_proteins_newids (pranjan77/syncom_tests): Secondary transporters
Organism: an organism or community that the file does not name
5 reactions.
The model file names no subsystems; reactions are grouped by the subsystem or pathway that their identifiers have in BiGG, VMH, KEGG or MetaCyc, so a group may be only a fragment of its pathway.

reaction | equation | compartment | EC | gene rule | PMID
CAt6 | Calcium [cytosol] + Sodium [extracellular space] <=> Calcium [extracellular space] + Sodium [cytosol] | several | - | - | -
Chorismate transport inout via proton symport | Chorismate [extracellular space] + H+ [extracellular space] => Chorismate [cytosol] + H+ [cytosol] | several | - | - | -
2-dehydro-3-deoxy-D-gluconate transport via proton symport, reversible | 2-Dehydro-3-deoxy-D-gluconate [extracellular space] + H+ [extracellular space] => 2-Dehydro-3-deoxy-D-gluconate [cytosol] + H+ [cytosol] | several | - | - | -
HMR 3951 | Sodium [extracellular space] + Sulfite [extracellular space] => Sodium [cytosol] + Sulfite [cytosol] | several | - | - | -
MALt3r | H+ [extracellular space] + L-Malate [cytosol] => H+ [cytosol] + L-Malate [extracellular space] | several | - | - | -